One subsystem of AGORA2 Actinobacillus pleuropneumoniae serovar 2 str 4226, a genome-scale metabolic model of Actinobacillus pleuropneumoniae serovar 2 str 4226, version 2.01: 6 reactions and 12 genes.

1. 2-Hydroxy-3-oxoadipate glyoxylate-lyase (carboxylating)
   2-Hydroxy-3-oxoadipate + Carbon dioxide ⇌ 2-Oxoglutarate + glyoxylate + proton  (cytosol)
   Genes: APP2_RS07800 or WP_005602597.1

2. Glyoxylate Oxidase
   glyoxylate + Water + Nicotinamide adenine dinucleotide → 2 proton + Nicotinamide adenine dinucleotide - reduced + oxalate(2-)  (cytosol)
   Genes: WP_005602934.1 or APP2_RS00545

3. Glycolate dehydrogenase (NAD), EC 1.1.1.26
   glyoxylate + proton + Nicotinamide adenine dinucleotide - reduced → glycolate + Nicotinamide adenine dinucleotide  (cytosol)
   Genes: (APP2_RS00700 and unknown gene) or WP_005618651.1

4. Glycolate Dehydrogenase (NADP), EC 1.1.1.79
   glyoxylate + proton + Nicotinamide adenine dinucleotide phosphate - reduced → glycolate + Nicotinamide adenine dinucleotide phosphate  (cytosol)
   Genes: unknown gene and APP2_RS00700

5. Formate Dehydrogenase, EC 1.2.1.2
   Formate + Nicotinamide adenine dinucleotide → Carbon dioxide + Nicotinamide adenine dinucleotide - reduced  (cytosol)
   Genes: (APP2_RS06295 or APP2_RS06290) or APP2_RS06300 or APP2_RS06285

6. Phosphoglycolate Phosphatase, EC 3.1.3.18
   2-phosphonatoglycolate(3-) + Water → glycolate + hydrogenphosphate  (cytosol)
   Genes: APP2_RS05415 or WP_005619043.1

Subsystem: Glyoxylate and dicarboxylate metabolism